2775506928_genes (wtscott31/megasphaera-mjr8396c-gem): L-selenocysteine biosynthesis I (bacteria)
Organism: Megasphaera sp. MJR8396C
3 reactions and 3 genes.

1. ATP:selenide, water phosphotransferase (rxn02569_c0), EC 2.7.9.3
   H2O + ATP + Selenide <-> Phosphate + 2 H+ + AMP + Selenophosphate  (cytosol)
   Genes: 2776382755

2. selenophosphate:L-seryl-tRNASec selenium transferase (rxn09244_c0), EC 2.9.1.1
   H+ + Selenophosphate + L-Seryl-tRNA(Sec) <-> Phosphate + L-Selenocysteinyl-tRNA(Sec)  (cytosol)
   Genes: 2776382748

3. L-Serine:tRNA(Ser) ligase (AMP-forming) (rxn06446_c0), EC 6.1.1.11
   ATP + L-Serine + tRNA(Ser) <-> PPi + 2 H+ + AMP + L-Seryl-tRNA(Ser)  (cytosol)
   Genes: 2776381999